One subsystem of Betaproteobacteria_bacterium (AuReMe/HoloInteract), a genome-scale metabolic model of Betaproteobacteria bacterium: 5 reactions and 6 genes.

reaction | equation | compartment | EC | gene rule | PMID
2-oxoacid:ferredoxin oxidoreductase subunit beta | 2-oxobutanoate + 2 an oxidized ferredoxin [iron-sulfur] cluster + CoA <=> propanoyl-CoA + 2 a reduced ferredoxin [iron-sulfur] cluster + CO2 + H+ | cytosol | - | IPN24_15620 | -
2-aceto-2-hydroxy-butyrate synthase | H+ + pyruvate + 2-oxobutanoate => (S)-2-aceto-2-hydroxybutanoate + CO2 | cytosol | - | (IPN24_04745) or (IPN24_04740) | -
branched-chain amino acid transaminase | L-isoleucine + 2-oxoglutarate <=> L-glutamate + (3S)-3-methyl-2-oxopentanoate | cytosol | - | IPN24_14435 | -
2,3-Dihydroxy-3-methylvalerate dehydratase | (R)-2,3-dihydroxy-3-methylpentanoate => (3S)-3-methyl-2-oxopentanoate + H2O | cytosol | - | IPN24_19680 | -
propionate--CoA ligase | CoA + propanoate + ATP => propanoyl-CoA + diphosphate + AMP | cytosol | - | IPN24_01920 | -

Genes: IPN24_15620, IPN24_04745, IPN24_04740, IPN24_14435, IPN24_19680, IPN24_01920

Subsystem: L-isoleucine biosynthesis IV